Valine, leucine and isoleucine degradation - Francisella hispaniensis FSC454
KEGG pathway fhi00280
Organism: Francisella hispaniensis FSC454 (Prokaryotes > Bacteria > other Gammaproteobacteria > Francisella)
Projected from a reference pathway through KEGG orthologs, so not all of it need apply to this organism.
Class: Metabolism > Amino acid metabolism

Reactions
- L-Leucine <=> 4-Methyl-2-oxopentanoate. L-Leucine + 2-Oxoglutarate <=> 4-Methyl-2-oxopentanoate + L-Glutamate (R01090, EC 2.6.1.42). Catalysed by branched-chain amino acid aminotransferase: FSC454_00195.
- Enzyme N6-(dihydrolipoyl)lysine => Enzyme N6-(lipoyl)lysine. Enzyme N6-(dihydrolipoyl)lysine + NAD+ <=> Enzyme N6-(lipoyl)lysine + NADH + H+ (R07618, EC 1.8.1.4). Catalysed by dihydrolipoyl dehydrogenase: FSC454_07665.
- 2-Methylacetoacetyl-CoA => Propanoyl-CoA + Acetyl-CoA. Propanoyl-CoA + Acetyl-CoA <=> CoA + 2-Methylacetoacetyl-CoA (R00927, EC 2.3.1.16). Catalysed by acetyl-CoA acyltransferase: FSC454_07425.
- Acetyl-CoA <=> Acetoacetyl-CoA. 2 Acetyl-CoA <=> CoA + Acetoacetyl-CoA (R00238, EC 2.3.1.16). Catalysed by acetyl-CoA acyltransferase: FSC454_07425.
- L-Valine <=> 3-Methyl-2-oxobutanoic acid. L-Valine + 2-Oxoglutarate <=> 3-Methyl-2-oxobutanoic acid + L-Glutamate (R01214, EC 2.6.1.42). Catalysed by branched-chain amino acid aminotransferase: FSC454_00195.
- L-Isoleucine <=> (S)-3-Methyl-2-oxopentanoic acid. L-Isoleucine + 2-Oxoglutarate <=> (S)-3-Methyl-2-oxopentanoic acid + L-Glutamate (R02199, EC 2.6.1.42). Catalysed by branched-chain amino acid aminotransferase: FSC454_00195.
